SRR9205990.asm1 (Gibbons-Lab/2021_microbiome_course_data): Glutamate metabolism
Organism: an organism or community that the file does not name
8 reactions and 10 genes.
The model file names no subsystems; reactions are grouped by the subsystem or pathway that their identifiers have in BiGG, VMH, KEGG or MetaCyc, so a group may be only a fragment of its pathway.

1. Glutaminase (GLUN), EC 1.4.1.13, 1.4.7.1, 3.5.1.2, 3.5.1.38, 4.3.3.6, 6.3.4.2, 6.3.5.2, 6.3.5.4, 6.3.5.5
   L-Glutamine + H2O -> L-Glutamate + Ammonium  (cytosol)
   Genes: k141_34_49 or k141_49_152 or k141_69_38 or k141_69_39 or k141_82_14

2. Glutamate Decarboxylase (GLUDC), EC 4.1.1.15
   L-Glutamate + H+ -> 4-Aminobutanoate + CO2  (cytosol)
   Genes: k141_49_114

3. Glutamate dehydrogenase  NAD (GLUDxi), EC 1.4.1.2, 1.4.1.3, 1.4.1.4
   L-Glutamate + H2O + NAD+ <-> 2-Oxoglutarate + H+ + NADH + Ammonium  (cytosol)
   Genes: k141_18_35

4. Glutamate dehydrogenase (NADP) (GLUDy), EC 1.4.1.13, 1.4.1.3, 1.4.1.4
   L-Glutamate + H2O + NADP+ <-> 2-Oxoglutarate + H+ + NADPH + Ammonium  (cytosol)
   Genes: k141_18_35 or k141_23_132 or k141_34_49

5. Glutamate synthase  NADH2 (GLUSx), EC 1.4.1.14
   2-Oxoglutarate + L-Glutamine + H+ + NADH -> 2 L-Glutamate + NAD+  (cytosol)
   Genes: k141_23_77 or k141_34_49

6. Glutamate synthase (NADPH) (GLUSy), EC 1.4.1.13
   2-Oxoglutarate + L-Glutamine + H+ + NADPH -> 2 L-Glutamate + NADP+  (cytosol)
   Genes: k141_23_77 or k141_34_49

7. Glutaminase (GLUNpp), EC 1.4.1.13, 1.4.7.1, 3.5.1.2, 3.5.1.38, 4.3.3.6, 6.3.4.2, 6.3.5.2, 6.3.5.4, 6.3.5.5
   L-Glutamine + H2O -> L-Glutamate + Ammonium  (periplasm)
   Genes: k141_33_23

8. UDP N acetylglucosamine diphosphorylase (UDPACGLP), EC 2.7.7.23
   N-Acetyl-D-glucosamine 1-phosphate + H+ + UTP <-> Diphosphate + UDP-N-acetyl-D-galactosamine  (cytosol)